EMBL GEMs Peptostreptococcus russellii Calf135: Nucleotide Salvage Pathway
Organism: Peptostreptococcus russellii Calf135
80 reactions and 37 genes.
The model file names no subsystems; reactions are grouped by the subsystem or pathway that their identifiers have in BiGG, VMH, KEGG or MetaCyc, so a group may be only a fragment of its pathway.

reaction | equation | compartment | EC | gene rule | PMID
Adenylate kinase | AMP + ATP ⇌ 2 ADP | cytosol | 2.7.4.3 | WP_091975829.1 | -
Adentylate kinase (GTP) | AMP + GTP ⇌ ADP + GDP | cytosol | 2.7.4.4 | WP_091975829.1 | -
ADPribose diphosphatase | ADPribose + H2O → AMP + 2 H+ + Alpha-D-Ribose 5-phosphate | cytosol | 3.6.1.13 | WP_091973617.1 or WP_091974745.1 or WP_091975082.1 | -
ATP amine hydrolysis (spontaneous) | ATP + H+ + H2O → ITP + Ammonium | cytosol | 3.5.4.18 | none (spontaneous) | -
Adentylate kinase (ITP) | AMP + ITP ⇌ ADP + IDP | cytosol | - | WP_091975829.1 | -
Nucleoside-triphosphatase (ITP) | H2O + ITP → H+ + IDP + Phosphate | cytosol | 3.6.1.5 | WP_091974080.1 | -
Nucleoside triphosphate pyrophosphorylase (itp) | H2O + ITP → H+ + IMP + Diphosphate | cytosol | 3.6.1.8 | WP_091974389.1 or WP_091975390.1 | -
Cytosine deaminase | Cytosine + H+ + H2O → Ammonium + Uracil | cytosol | 3.5.4.1 | WP_091976146.1 | -
Dihydrouracil dehydrogenase (NAD) | 5,6-dihydrouracil + NAD+ ⇌ H+ + NADH + Uracil | cytosol | 1.3.1.1 | WP_091976120.1 and WP_091976121.1 | -
Deoxyuridine phosphorylase | Deoxyuridine + Phosphate ⇌ 2-Deoxy-D-ribose 1-phosphate + Uracil | cytosol | 2.4.2.4 | WP_091973008.1 or WP_091974243.1 | -
Purine-nucleoside phosphorylase (Deoxyadenosine) | Deoxyadenosine + Phosphate ⇌ 2-Deoxy-D-ribose 1-phosphate + Adenine | cytosol | 2.4.2.1 | WP_091973008.1 | -
Purine-nucleoside phosphorylase (Deoxyguanosine) | Deoxyguanosine + Phosphate ⇌ 2-Deoxy-D-ribose 1-phosphate + Guanine | cytosol | 2.4.2.4 | WP_091973008.1 | -
Purine-nucleoside phosphorylase (Deoxyinosine) | Deoxyinosine + Phosphate ⇌ 2-Deoxy-D-ribose 1-phosphate + Hypoxanthine | cytosol | 2.4.2.4 | WP_091973008.1 | -
Thymidine phosphorylase | Phosphate + Thymidine ⇌ 2-Deoxy-D-ribose 1-phosphate + Thymine | cytosol | 2.4.2.4 | WP_091974243.1 | -
Hypoxanthine phosphoribosyltransferase (Hypoxanthine) | Hypoxanthine + 5-Phospho-alpha-D-ribose 1-diphosphate → IMP + Diphosphate | cytosol | 2.4.2.8 | WP_091972832.1 or WP_091974627.1 | -
Purine-nucleoside phosphorylase (Inosine) | Inosine + Phosphate ⇌ Hypoxanthine + Alpha-D-Ribose 1-phosphate | cytosol | 2.4.2.15 | WP_091973008.1 | -
Purine-nucleoside phosphorylase (Adenosine) | Adenosine + Phosphate ⇌ Adenine + Alpha-D-Ribose 1-phosphate | cytosol | 2.4.2.1 | WP_091973008.1 | -
Adenine deaminase | Adenine + H+ + H2O → Hypoxanthine + Ammonium | cytosol | 3.5.4.2 | WP_091975837.1 | -
Adenine phosphoribosyltransferase | Adenine + 5-Phospho-alpha-D-ribose 1-diphosphate → AMP + Diphosphate | cytosol | 2.4.2.8 | WP_091975477.1 | -
Purine-nucleoside phosphorylase (Guanosine) | Guanosine + Phosphate ⇌ Guanine + Alpha-D-Ribose 1-phosphate | cytosol | 2.4.2.15 | WP_091973008.1 | -
Guanine phosphoribosyltransferase | Guanine + 5-Phospho-alpha-D-ribose 1-diphosphate → GMP + Diphosphate | cytosol | 2.4.2.8 | WP_091972832.1 or WP_091974627.1 or WP_091975477.1 | -
Guanylate kinase (GMP:ATP) | ATP + GMP ⇌ ADP + GDP | cytosol | 2.7.4.8 | WP_091974332.1 | -
5'-nucleotidase (GMP) | GMP + H2O → Guanosine + Phosphate | cytosol | 3.1.3.5 | WP_091976096.1 | -
Purine-nucleoside phosphorylase (Xanthosine) | Phosphate + Xanthosine ⇌ Alpha-D-Ribose 1-phosphate + Xanthine | cytosol | 2.4.2.1 | WP_091973008.1 | -
Pyrimidine-nucleoside phosphorylase (uracil) | Phosphate + Uridine ⇌ Alpha-D-Ribose 1-phosphate + Uracil | cytosol | 2.4.2.3 | WP_091974243.1 | -
Uracil phosphoribosyltransferase | 5-Phospho-alpha-D-ribose 1-diphosphate + Uracil → Diphosphate + UMP | cytosol | 2.4.2.9 | WP_091974109.1 or WP_091975002.1 | -
5'-nucleotidase (UMP) | H2O + UMP → Phosphate + Uridine | cytosol | 3.1.3.5 | WP_091976038.1 or WP_091976096.1 | -
Uridine kinase  ATPUridine | ATP + Uridine → ADP + H+ + UMP | cytosol | 2.7.1.48 | WP_091975442.1 or WP_091976008.1 | -
UMP kinase | ATP + UMP ⇌ ADP + UDP | cytosol | 2.7.4.4 | WP_091973729.1 or WP_091975650.1 | -
Uridine kinase (GTP:Uridine) | GTP + Uridine → GDP + H+ + UMP | cytosol | 2.7.1.48 | WP_091975442.1 or WP_091976008.1 | -
Xanthine phosphoribosyltransferase | 5-Phospho-alpha-D-ribose 1-diphosphate + Xanthine → Diphosphate + Xanthosine 5'-phosphate | cytosol | 2.4.2.8 | WP_091973704.1 | -
5'-nucleotidase (XMP) | H2O + Xanthosine 5'-phosphate → Phosphate + Xanthosine | cytosol | 3.1.3.5 | WP_091976096.1 | -
Cytidylate kinase (CMP) | ATP + CMP ⇌ ADP + CDP | cytosol | 2.7.4.25 | WP_091975650.1 | -
Nucleoside-diphosphate kinase (ATP:CDP) | ATP + CDP ⇌ ADP + CTP | cytosol | 2.7.4.6 | - | -
Nucleoside-triphosphatase (CTP) | CTP + H2O → CDP + H+ + Phosphate | cytosol | 3.6.1.5 | WP_091974080.1 | -
Ribonucleoside-diphosphate reductase (CDP) | CDP + Reduced thioredoxin → DCDP + H2O + Oxidized thioredoxin | cytosol | 1.17.4.1 | WP_091973958.1 | -
Cytidylate kinase (dCMP) | ATP + DCMP ⇌ ADP + DCDP | cytosol | 2.7.4.25 | WP_091975650.1 | -
Nucleoside triphosphate pyrophosphorylase (ctp) | CTP + H2O → CMP + H+ + Diphosphate | cytosol | 3.6.1.8 | WP_091974389.1 or WP_091974745.1 | -
Ribonucleoside triphosphate reductase  CTP | CTP + Reduced thioredoxin → DCTP + H2O + Oxidized thioredoxin | cytosol | 1.17.4.2 | WP_091973438.1 or WP_091975687.1 | -
DCTP deaminase | DCTP + H+ + H2O → DUTP + Ammonium | cytosol | 3.5.4.13 | WP_091974827.1 | -
DUTP diphosphatase | DUTP + H2O → DUMP + H+ + Diphosphate | cytosol | 3.6.1.23 | WP_091975990.1 | -
5'-nucleotidase (dUMP) | DUMP + H2O → Deoxyuridine + Phosphate | cytosol | 3.1.3.89 | WP_091976038.1 or WP_091976096.1 | -
Deoxyuridine kinase (ATP:Deoxyuridine) | ATP + Deoxyuridine → ADP + DUMP + H+ | cytosol | 2.7.1.21 | WP_091975655.1 | -
Thymidylate synthase | DUMP + 5,10-Methylenetetrahydrofolate → 7,8-Dihydrofolate + DTMP | cytosol | 2.1.1.45 | WP_091973831.1 | -
DTMP kinase | ATP + DTMP ⇌ ADP + DTDP | cytosol | 2.7.4.9 | WP_091975883.1 | -
Nucleoside-diphosphate kinase (ATP:dTDP) | ATP + DTDP ⇌ ADP + DTTP | cytosol | 2.7.4.6 | - | -
Nucleoside triphosphate pyrophosphorylase (dttp) | DTTP + H2O → DTMP + H+ + Diphosphate | cytosol | 3.6.1.19 | WP_091974389.1 | -
5'-nucleotidase (dTMP) | DTMP + H2O → Phosphate + Thymidine | cytosol | 3.1.3.89 | WP_091976038.1 or WP_091976096.1 | -
Thymidine kinase (ATP:thymidine) | ATP + Thymidine → ADP + DTMP + H+ | cytosol | 2.7.1.21 | WP_091975655.1 | -
Uridylate kinase (dUMP) | ATP + DUMP ⇌ ADP + DUDP | cytosol | 2.7.4.9 | WP_091973729.1 or WP_091975650.1 | -
Nucleoside triphosphate pyrophosphorylase (dctp) | DCTP + H2O → DCMP + H+ + Diphosphate | cytosol | 3.6.1.65 | WP_091974389.1 or WP_091974745.1 | -
5'-nucleotidase (dCMP) | DCMP + H2O → Deoxycytidine + Phosphate | cytosol | 3.1.3.89 | WP_091976096.1 | -
Deoxycytidine deaminase | Deoxycytidine + H+ + H2O → Deoxyuridine + Ammonium | cytosol | 3.5.4.5 | - | -
GTP amine hydrolysis (spontaneous) | GTP + H+ + H2O → Ammonium + XTP | cytosol | - | none (spontaneous) | -
Nucleoside triphosphate pyrophosphorylase (xtp) | H2O + XTP → H+ + Diphosphate + Xanthosine 5'-phosphate | cytosol | 3.6.1.66 | WP_091975390.1 | -
Nicotinate-nucleotide adenylyltransferase | ATP + H+ + Nicotinate D-ribonucleotide ⇌ Deamino-NAD+ + Diphosphate | cytosol | 2.7.7.18 | WP_091974193.1 | -
5'-nucleotidase (CMP) | CMP + H2O → Cytidine + Phosphate | cytosol | 3.1.3.91 | WP_091976096.1 | -
ATP:cytidine 5'-phosphotransferase | ATP + Cytidine → ADP + CMP + H+ | cytosol | 2.7.1.48 | WP_091976008.1 | -
Cytidine kinase (GTP) | Cytidine + GTP → CMP + GDP + H+ | cytosol | 2.7.1.48 | WP_091975442.1 or WP_091976008.1 | -
5'-nucleotidase (AMP) | AMP + H2O → Adenosine + Phosphate | cytosol | 3.1.3.5 | WP_091976096.1 | -
Adenosine deaminase | Adenosine + H+ + H2O → Inosine + Ammonium | cytosol | 3.5.4.4 | WP_091973606.1 | -
Adenosine kinase | Adenosine + ATP → ADP + AMP + H+ | cytosol | 2.7.1.74 | WP_091975829.1 | -
Nucleoside-triphosphatase (GTP) | GTP + H2O → GDP + H+ + Phosphate | cytosol | 3.6.5.6 | WP_091974080.1 | -
Nucleoside triphosphate pyrophosphorylase (gtp) | GTP + H2O → GMP + H+ + Diphosphate | cytosol | 3.6.1.8 | WP_091974389.1 | -
Nucleoside triphosphate pyrophosphorylase (atp) | ATP + H2O → AMP + H+ + Diphosphate | cytosol | 3.6.1.8 | WP_091974389.1 | -
Nucleoside triphosphate pyrophosphorylase (utp) | H2O + UTP → H+ + Diphosphate + UMP | cytosol | 3.6.1.8 | WP_091974389.1 | -
Ribonucleoside-diphosphate reductase (ADP) | ADP + Reduced thioredoxin → DADP + H2O + Oxidized thioredoxin | cytosol | 1.17.4.1 | WP_091973958.1 | -
Deoxyadenylate kinase | ATP + DAMP ⇌ ADP + DADP | cytosol | 2.7.4.3 | WP_091973975.1 or WP_091975829.1 | -
Ribonucleoside-diphosphate reductase (GDP) | GDP + Reduced thioredoxin → DGDP + H2O + Oxidized thioredoxin | cytosol | 1.17.4.1 | WP_091973958.1 | -
Deoxyguanylate kinase (dGMP:ATP) | ATP + DGMP ⇌ ADP + DGDP | cytosol | 2.7.4.8 | WP_091974332.1 | -
Nucleoside-diphosphate kinase (ATP:dGDP) | ATP + DGDP ⇌ ADP + DGTP | cytosol | 2.7.4.6 | - | -
Nucleoside triphosphate pyrophosphorylase (dgtp) | DGTP + H2O → DGMP + H+ + Diphosphate | cytosol | 3.6.1.19 | WP_091974389.1 | -
5'-nucleotidase (dGMP) | DGMP + H2O → Deoxyguanosine + Phosphate | cytosol | 3.1.3.89 | WP_091976096.1 | -
Ribonucleoside-diphosphate reductase (UDP) | Reduced thioredoxin + UDP → DUDP + H2O + Oxidized thioredoxin | cytosol | 1.17.4.1 | WP_091973958.1 | -
Ribonucleoside triphosphate reductase  ATP | ATP + Reduced thioredoxin → DATP + H2O + Oxidized thioredoxin | cytosol | 1.17.4.2 | WP_091973438.1 or WP_091975687.1 | -
Nucleoside triphosphate pyrophosphorylase (datp) | DATP + H2O → DAMP + H+ + Diphosphate | cytosol | 3.6.1.19 | WP_091974389.1 | -
5'-nucleotidase (dAMP) | DAMP + H2O → Deoxyadenosine + Phosphate | cytosol | 3.1.3.89 | WP_091976096.1 | -
Deoxyadenosine deaminase | Deoxyadenosine + H+ + H2O → Deoxyinosine + Ammonium | cytosol | 3.5.4.4 | WP_091973606.1 | -
Ribonucleoside triphosphate reductase  GTP | GTP + Reduced thioredoxin → DGTP + H2O + Oxidized thioredoxin | cytosol | 1.17.4.2 | WP_091973438.1 or WP_091975687.1 | -
Ribonucleoside triphosphate reductase  UTP | Reduced thioredoxin + UTP → DUTP + H2O + Oxidized thioredoxin | cytosol | 1.17.4.2 | WP_091973438.1 or WP_091975687.1 | -